One subsystem of iJO1366 (lolmomarchal/BMI_206_project), a genome-scale metabolic model of Escherichia coli str. K-12 substr. MG1655: 14 reactions and 15 genes.

1. D-serine dehydrogenase
   NADP(3-) + D-serine <=> L-3-oxoalanine zwitterion + hydron + NADPH(4-)  (cytoplasm)
   Genes: ydfG [b1539]

2. L-serine dehydrogenase, EC 1.1.1.276
   NADP(3-) + L-serine <=> L-3-oxoalanine zwitterion + hydron + NADPH(4-)  (cytoplasm)
   Genes: ydfG [b1539]

3. glycerate kinase, EC 2.7.1.31
   ATP(4-) + D-glycerate => 2-phosphonato-D-glycerate(3-) + ADP(3-) + hydron  (cytoplasm)
   Genes: garK [b3124]

4. N-methyltryptophan oxidase, EC 1.5.3.2
   3-(1H-indol-3-yl)-2-(methylamino)propanoic acid + H2O + dioxygen => formaldehyde + hydrogen peroxide + L-tryptophan zwitterion  (cytoplasm)
   Genes: solA [b1059]

5. phosphoglycerate dehydrogenase, EC 1.1.1.95
   3-phosphonato-D-glycerate(3-) + NAD(1-) => 3-phosphonatooxypyruvate(3-) + hydron + NADH(2-)  (cytoplasm)
   Genes: serA [b2913]

6. phosphoserine transaminase, EC 2.6.1.52
   3-phosphonatooxypyruvate(3-) + L-glutamate(1-) => 2-oxoglutarate(2-) + O-phosphonato-L-serine(2-)  (cytoplasm)
   Genes: serC [b0907]

7. phosphoserine phosphatase (L-serine), EC 3.1.3.3
   H2O + O-phosphonato-L-serine(2-) => phosphate + L-serine  (cytoplasm)
   Genes: serB [b4388]

8. glycine hydroxymethyltransferase, reversible, EC 2.1.2.1
   L-serine + (6S)-5,6,7,8-tetrahydrofolate(2-) <=> glycine + H2O + (6R)-5,10-methylenetetrahydrofolate(2-)  (cytoplasm)
   Genes: glyA [b2551]

9. glycine C-acetyltransferase, EC 2.3.1.29
   acetyl-CoA(4-) + glycine <=> L-2-amino-3-oxobutanoic acid + coenzyme A(4-)  (cytoplasm)
   Genes: kbl [b3617]

10. L-serine deaminase, EC 4.3.1.17
   L-serine => ammonium + pyruvate  (cytoplasm)
   Genes: tdcG [b4471] or sdaA [b1814] or sdaB [b2797] or tnaA [b3708]

11. phospho-L-serine phosphatase (periplasmic), EC 3.1.3.3
   H2O + O-phosphonato-L-serine(2-) => phosphate + L-serine  (periplasm)
   Genes: aphA [b4055]

12. sarcosine oxidase, EC 1.5.3.1
   H2O + dioxygen + sarcosine => formaldehyde + glycine + hydrogen peroxide  (cytoplasm)
   Genes: solA [b1059]

13. D-serine deaminase, EC 4.3.1.18
   D-serine => ammonium + pyruvate  (cytoplasm)
   Genes: dsdA [b2366]

14. L-threonine dehydrogenase, EC 1.1.1.103
   NAD(1-) + L-threonine zwitterion => L-2-amino-3-oxobutanoic acid + hydron + NADH(2-)  (cytoplasm)
   Genes: tdh [b3616]

Genes: ydfG, glyA, kbl, garK, solA, serA, serC, serB, aphA, dsdA, tdcG, sdaA, sdaB, tnaA, tdh

Subsystem: Glycine and Serine Metabolism